Bacillus subtilis subsp. subtilis str. 168 (cnapy-org/metabolic-pathway-maps): Coenzymes and prosthetic groups
Organism: Bacillus subtilis subsp. subtilis str. 168
83 reactions and 76 genes.

1. 4-amino-4-deoxychorismate synthase, EC 2.6.1.85
   Chorismate + L-Glutamine => 4-amino-4-deoxychorismate + L-Glutamate  (cytosol)
   Genes: pabB [BSU00740] and pabA [BSU00750]

2. 4-aminobenzoate synthase, EC 4.1.3.38
   4-amino-4-deoxychorismate => 4-Aminobenzoate + H+ + Pyruvate  (cytosol)
   Genes: pabC [BSU00760]

3. Dihydropteroate synthase, EC 2.5.1.15
   2 Amino 4 hydroxy 6 hydroxymethyl 7 8 dihydropteridine diphosphate + 4-Aminobenzoate => Dihydropteroate + Diphosphate  (cytosol)
   Genes: folP [BSU00770]

4. Dihydrofolate synthase, EC 6.3.2.12, 6.3.2.17
   ATP + Dihydropteroate + L-Glutamate => ADP + 7,8-Dihydrofolate + H+ + Phosphate  (cytosol)
   Genes: folC [BSU28080]

5. Dihydrofolate reductase
   7,8-Dihydrofolate + Nicotinamide adenine dinucleotide phosphate <=> Folate + Nicotinamide adenine dinucleotide phosphate - reduced  (cytosol)
   Genes: dfrA [BSU21810]

6. Dihydrofolate reductase, EC 1.5.1.3
   7,8-Dihydrofolate + H+ + Nicotinamide adenine dinucleotide phosphate - reduced <=> Nicotinamide adenine dinucleotide phosphate + 5,6,7,8-Tetrahydrofolate  (cytosol)
   Genes: dfrA [BSU21810]

7. Lumped reaction for synthesis of pime
   2 H2O + H+ + Oxaloacetate + Pyruvate => 3 O2 + Pimelate  (cytosol)

8. 6-carboxyhexanoate-CoA ligase, EC 6.2.1.14
   ATP + Coenzyme A + Pimelate => AMP + Pimeloyl-CoA + Diphosphate  (cytosol)
   Genes: bioW [BSU30240]

9. 8-amino-7-oxononanoate synthase, EC 2.3.1.47
   L-Alanine + H+ + Pimeloyl-CoA => 8-Amino-7-oxononanoate + CO2 + Coenzyme A  (cytosol)
   Genes: bioFC [BSU30220]

10. Adenosylmethionine-8-amino-7-oxononanoate transaminase, EC 2.6.1.62
   8-Amino-7-oxononanoate + S-Adenosyl-L-methionine <=> S-Adenosyl-4-methylthio-2-oxobutanoate + 7,8-Diaminononanoate  (cytosol)
   Genes: bioK [BSU30230]

11. Dethiobiotin synthase, EC 6.3.3.3
   ATP + CO2 + 7,8-Diaminononanoate => ADP + Dethiobiotin + 3 H+ + Phosphate  (cytosol)
   Genes: bioD [BSU30210]

12. Biotin synthase, EC 2.8.1.6
   Dethiobiotin + 2 Sulfur => Biotin + Hydrogen sulfide + H+  (cytosol)
   Genes: bioB [BSU30200]

13. 4 amino 5 hydroxymethyl 2 methylpyrimidine synthetase
   5-amino-1-(5-phospho-D-ribosyl)imidazole + H2O => 4-Amino-5-hydroxymethyl-2-methylpyrimidine + Glycolaldehyde + 0.5 O2 + Phosphate  (cytosol)
   Genes: thiC [BSU08790]

14. Hydroxymethylpyrimidine kinase (ATP), EC 2.7.1.49
   4-Amino-5-hydroxymethyl-2-methylpyrimidine + ATP => 4-Amino-2-methyl-5-phosphomethylpyrimidine + ADP + H+  (cytosol)
   Genes: thiD [BSU11710] or pdxK [BSU38020]

15. Phosphomethylpyrimidine kinase, EC 2.7.4.7
   4-Amino-2-methyl-5-phosphomethylpyrimidine + ATP => 2-Methyl-4-amino-5-hydroxymethylpyrimidine diphosphate + ADP  (cytosol)
   Genes: pdxK [BSU38020] or thiD [BSU11710]

16. Thiamine-phosphate diphosphorylase, EC 2.5.1.3
   2-Methyl-4-amino-5-hydroxymethylpyrimidine diphosphate + 4-Methyl-5-(2-phosphoethyl)-thiazole + H+ => Diphosphate + Thiamin monophosphate  (cytosol)
   Genes: thiE [BSU38290]

17. Thiamine-phosphate kinase, EC 2.7.4.16
   ATP + Thiamin monophosphate => ADP + Thiamine diphosphate  (cytosol)
   Genes: thiL [BSU05900]

18. Aspartate 1-decarboxylase, EC 4.1.1.11, 4.1.1.15
   L-Aspartate + H+ => Beta-Alanine + CO2  (cytosol)
   Genes: panD [BSU22410]

19. Pantothenate synthase, EC 6.3.2.1
   Beta-Alanine + ATP + (R)-Pantoate => AMP + H+ + (R)-Pantothenate + Diphosphate  (cytosol)
   Genes: panC [BSU22420]

20. Pantothenate kinase, EC 2.7.1.33
   ATP + (R)-Pantothenate => D-4'-Phosphopantothenate + ADP + H+  (cytosol)
   Genes: coaA [BSU23760]

21. Phosphopantothenate-cysteine ligase, EC 6.3.2.5
   D-4'-Phosphopantothenate + CTP + L-Cysteine => N-((R)-4-Phosphopantothenoyl)-L-cysteine + CDP + H+ + Phosphate  (cytosol)
   Genes: coaBC [BSU15700]

22. Phosphopantothenoylcysteine decarboxylase, EC 4.1.1.36
   N-((R)-4-Phosphopantothenoyl)-L-cysteine + H+ => CO2 + Pantetheine 4'-phosphate  (cytosol)
   Genes: coaBC [BSU15700]

23. ATP:pantetheine 4'-phosphotransferase, EC 2.7.1.33, 2.7.1.34
   ATP + Pantetheine <=> ADP + H+ + Pantetheine 4'-phosphate  (cytosol)
   Genes: coaA [BSU23760]

24. Pantetheine-phosphate adenylyltransferase, EC 2.7.7.3
   ATP + H+ + Pantetheine 4'-phosphate <=> Dephospho-CoA + Diphosphate  (cytosol)
   Genes: coaD [BSU15020]

25. Dephospho-CoA kinase, EC 2.7.1.24
   ATP + Dephospho-CoA => ADP + Coenzyme A + H+  (cytosol)
   Genes: coaE [BSU29060]

26. L-aspartate oxidase, EC 1.4.3.16
   L-Aspartate + O2 => Hydrogen peroxide + H+ + Iminoaspartate  (cytosol)
   Genes: nadB [BSU27870]

27. Quinolinate synthase, EC 2.5.1.72
   Dihydroxyacetone phosphate + Iminoaspartate => 2 H2O + Phosphate + Quinolinate  (cytosol)
   Genes: nadA [BSU27850]

28. Nicotinate-nucleotide diphosphorylase (carboxylating), EC 2.4.2.19
   2 H+ + 5-Phospho-alpha-D-ribose 1-diphosphate + Quinolinate => CO2 + Nicotinate D-ribonucleotide + Diphosphate  (cytosol)
   Genes: nadC [BSU27860]

29. Nicotinate phosphoribosyltransferase
   Nicotinate D-ribonucleotide + Diphosphate <=> H+ + Nicotinate + 5-Phospho-alpha-D-ribose 1-diphosphate  (cytosol)
   Genes: pncB [BSU31750]

30. Nicotinate-nucleotide adenylyltransferase, EC 2.7.7.1, 2.7.7.18
   ATP + H+ + Nicotinate D-ribonucleotide <=> Deamino-NAD+ + Diphosphate  (cytosol)
   Genes: nadD [BSU25640]

31. NAD synthase (nh3), EC 6.3.1.5, 6.3.5.1
   ATP + Deamino-NAD+ + Ammonium => AMP + H+ + Nicotinamide adenine dinucleotide + Diphosphate  (cytosol)
   Genes: nadE [BSU03130]

32. L-aspartate oxidase, EC 1.4.3.16, 1.4.3.2
   L-Aspartate + H2O + O2 => Hydrogen peroxide + Ammonium + Oxaloacetate  (cytosol)
   Genes: nadB [BSU27870]

33. 3,4-Dihydroxy-2-butanone-4-phosphate synthase, EC 4.1.99.12
   D-Ribulose 5-phosphate => 3,4-dihydroxy-2-butanone 4-phosphate + Formate + H+  (cytosol)
   Genes: ribBA [BSU23260]

34. Riboflavin synthase, EC 2.5.1.78, 2.5.1.9
   4-(1-D-Ribitylamino)-5-aminouracil + 3,4-dihydroxy-2-butanone 4-phosphate => 6,7-Dimethyl-8-(1-D-ribityl)lumazine + 2 H2O + Phosphate  (cytosol)
   Genes: ribE [BSU23270] and ribH [BSU23250]

35. Riboflavin synthase, EC 2.5.1.9
   2 6,7-Dimethyl-8-(1-D-ribityl)lumazine => 4-(1-D-Ribitylamino)-5-aminouracil + Riboflavin  (cytosol)
   Genes: ribE [BSU23270] and ribH [BSU23250]

36. Riboflavin kinase, EC 2.7.1.26
   ATP + Riboflavin => ADP + FMN + H+  (cytosol)
   Genes: ribR [BSU29300] or ribC [BSU16670]

37. FMN adenylyltransferase, EC 2.7.7.2
   ATP + FMN + H+ <=> Flavin adenine dinucleotide oxidized + Diphosphate  (cytosol)
   Genes: ribC [BSU16670]

38. Dihydroneopterin aldolase
   Dihydroneopterin => 2 Amino 4 hydroxy 6 hydroxymethyl 7 8 dihydropteridine + Glycolaldehyde  (cytosol)
   Genes: folB [BSU00780]

39. 2-amino-4-hydroxy-6-hydroxymethyldihydropteridine diphosphokinase
   2 Amino 4 hydroxy 6 hydroxymethyl 7 8 dihydropteridine + ATP => 2 Amino 4 hydroxy 6 hydroxymethyl 7 8 dihydropteridine diphosphate + AMP + H+  (cytosol)
   Genes: folK [BSU00790]

40. Glutamate-1-semialdehyde aminotransferase, EC 5.4.3.8
   L-Glutamate 1-semialdehyde => 5-Amino-4-oxopentanoate  (cytosol)
   Genes: hemL [BSU28120] or gsaB [BSU08710]

41. Porphobilinogen synthase, EC 4.2.1.24
   2 5-Amino-4-oxopentanoate => 2 H2O + H+ + Porphobilinogen  (cytosol)
   Genes: hemB [BSU28130]

42. Hydroxymethylbilane synthase, EC 2.5.1.61, 4.3.1.8
   H2O + 4 Porphobilinogen => Hydroxymethylbilane + 4 Ammonium  (cytosol)
   Genes: hemC [BSU28150]

43. Uroporphyrinogen-III synthase, EC 4.2.1.75
   Hydroxymethylbilane => H2O + Uroporphyrinogen III  (cytosol)
   Genes: hemD [BSU28140]

44. Uroporphyrinogen methyltransferase, EC 2.1.1.107
   2 S-Adenosyl-L-methionine + Uroporphyrinogen III => 2 S-Adenosyl-L-homocysteine + 2 H+ + Dihydrosirohydrochlorin  (cytosol)
   Genes: nasF [BSU03280] or sumT [BSU15610]

45. Sirohydrochlorin dehydrogenase  NAD, EC 1.3.1.76
   Nicotinamide adenine dinucleotide + Dihydrosirohydrochlorin => H+ + Nicotinamide adenine dinucleotide - reduced + Sirohydrochlorin  (cytosol)
   Genes: sirC [BSU15630]

46. Sirohydrochlorin ferrochetalase, EC 4.99.1.4
   Fe2+ + Sirohydrochlorin => 2 H+ + Siroheme  (cytosol)
   Genes: sirB [BSU15620]

47. Uroporphyrinogen decarboxylase (uroporphyrinogen III), EC 4.1.1.37
   4 H+ + Uroporphyrinogen III => 4 CO2 + Coproporphyrinogen III  (cytosol)
   Genes: hemE [BSU10120]

48. Coproporphyrinogen oxidase (O2 required), EC 1.3.3.3
   Coproporphyrinogen III + 2 H+ + O2 => 2 CO2 + 2 H2O + Protoporphyrinogen IX  (cytosol)
   Genes: hemN [BSU25500] or hemZ [BSU09840]

49. Protoporphyrinogen oxidase (aerobic), EC 1.3.3.4
   1.5 O2 + Protoporphyrinogen IX => 3 H2O + Protoporphyrin  (cytosol)
   Genes: hemY [BSU10140]

50. Heme B synthesis reaction, EC 4.99.1.1
   Fe2+ + Protoporphyrin => H+ + Protoheme  (cytosol)
   Genes: hemH [BSU10130]

51. Heme C synthase
   2 L-Cysteine + Protoheme => 3 H+ + Heme C C40H42FeN6O8S2  (cytosol)

52. Heme D synthase
   2 H2O + Protoheme => 5 H+ + Heme D C34H30FeN4O6  (cytosol)

53. GTP cyclohydrolase I, EC 3.5.4.16
   GTP + H2O => 2-Amino-4-hydroxy-6-(erythro-1,2,3-trihydroxypropyl)dihydropteridine triphosphate + Formate + H+  (cytosol)
   Genes: folEA [BSU22780]

54. 6-pyruvoyltetrahydropterin synthase, EC 4.2.3.12
   2-Amino-4-hydroxy-6-(erythro-1,2,3-trihydroxypropyl)dihydropteridine triphosphate => 6-Pyruvoyl-5,6,7,8-tetrahydropterin + Inorganic triphosphate  (cytosol)
   Genes: queD [BSU13730]

55. GTP cyclohydrolase II
   GTP + 3 H2O => 2 5 Diamino 6 hydroxy 4 5 phosphoribosylamino pyrimidine + Formate + 2 H+ + Diphosphate  (cytosol)
   Genes: ribBA [BSU23260]

56. Diaminohydroxyphosphoribosylaminopyrimidine deaminase
   2 5 Diamino 6 hydroxy 4 5 phosphoribosylamino pyrimidine + H2O + H+ => 5-Amino-6-(5'-phosphoribosylamino)uracil + Ammonium  (cytosol)
   Genes: ribD [BSU23280]

57. 5-amino-6-(5-phosphoribosylamino)uracil reductase, EC 1.1.1.193
   5-Amino-6-(5'-phosphoribosylamino)uracil + H+ + Nicotinamide adenine dinucleotide phosphate - reduced => 5-Amino-6-(5'-phosphoribitylamino)uracil + Nicotinamide adenine dinucleotide phosphate  (cytosol)
   Genes: ribD [BSU23280]

58. Pyrimidine phosphatase, EC 3.1.3.-, 3.1.3.104
   5-Amino-6-(5'-phosphoribitylamino)uracil + H2O => 4-(1-D-Ribitylamino)-5-aminouracil + Phosphate  (cytosol)

59. Trans-hexaprenyltranstransferase, EC 2.5.1.-
   All trans Hexaprenyl diphosphate + Isopentenyl diphosphate => All-trans-Heptaprenyl diphosphate + Diphosphate  (cytosol)
   Genes: hepS [BSU22760] and hepT [BSU22740]

60. 1 4 dihydroxy 2 naphthoate octaprenyltransferase
   1,4-Dihydroxy-2-naphthoate + All-trans-Heptaprenyl diphosphate + Nicotinamide adenine dinucleotide => 2 Demethylmenaquinone 7 + CO2 + Nicotinamide adenine dinucleotide - reduced + Diphosphate  (cytosol)
   Genes: menA [BSU38490]

61. S adenosylmethione2 demthylmenaquinone methyltransferase  menaquinone 7
   2 Demethylmenaquinone 7 + S-Adenosyl-L-methionine + Nicotinamide adenine dinucleotide phosphate - reduced => S-Adenosyl-L-homocysteine + Menaquinol 7 + Nicotinamide adenine dinucleotide phosphate  (cytosol)
   Genes: menG [BSU22750]

62. Isochorismate synthase, EC 5.4.4.2
   Chorismate <=> Isochorismate  (cytosol)
   Genes: menF [BSU30830] or dhbC [BSU31990]

63. 2 succinyl 6 hydroxy 2 4 cyclohexadiene 1 carboxylate synthase, EC 2.2.1.9, 2.5.1.64, 4.1.1.71
   2-Oxoglutarate + H+ + Isochorismate => 2-Succinyl-6-hydroxy-2,4-cyclohexadiene-1-carboxylate + CO2 + Pyruvate  (cytosol)
   Genes: menD [BSU30820]

64. O-succinylbenzoate-CoA synthase, EC 4.2.1.113
   2-Succinyl-6-hydroxy-2,4-cyclohexadiene-1-carboxylate => H2O + O-Succinylbenzoate  (cytosol)
   Genes: menC [BSU30780]

65. O-succinylbenzoate-CoA ligase, EC 6.2.1.26
   ATP + Coenzyme A + O-Succinylbenzoate => AMP + Diphosphate + O-Succinylbenzoyl-CoA  (cytosol)
   Genes: menE [BSU30790]

66. Naphthoate synthase, EC 4.1.3.36
   O-Succinylbenzoyl-CoA => Coenzyme A + 1,4-Dihydroxy-2-naphthoate  (cytosol)
   Genes: menB [BSU30800]

67. Isochorismatase, EC 3.3.2.1
   H2O + Isochorismate => 2,3-Dihydro-2,3-dihydroxybenzoate + Pyruvate  (cytosol)
   Genes: dhbB [BSU31970]

68. 2,3-dihydro-2,3-dihydroxybenzoate dehydrogenase, EC 1.3.1.28
   2,3-Dihydro-2,3-dihydroxybenzoate + Nicotinamide adenine dinucleotide <=> 2,3-Dihydroxybenzoate + H+ + Nicotinamide adenine dinucleotide - reduced  (cytosol)
   Genes: dhbA [BSU32000]

69. 2,3-dihydroxybenzoate adenylate synthase, EC 2.7.7.58
   2,3-Dihydroxybenzoate + ATP + H+ => (2,3-Dihydroxybenzoyl)adenylate + Diphosphate  (cytosol)
   Genes: dhbE [BSU31980]

70. 3-methyl-2-oxobutanoate hydroxymethyltransferase, EC 2.1.2.11
   3-Methyl-2-oxobutanoate + H2O + 5,10-Methylenetetrahydrofolate => 2-Dehydropantoate + 5,6,7,8-Tetrahydrofolate  (cytosol)
   Genes: panB [BSU22430]

71. 2-dehydropantoate 2-reductase, EC 1.1.1.169
   2-Dehydropantoate + H+ + Nicotinamide adenine dinucleotide phosphate - reduced => Nicotinamide adenine dinucleotide phosphate + (R)-Pantoate  (cytosol)
   Genes: panE [BSU15110]

72. Methylenetetrahydrofolate dehydrogenase (NADP), EC 1.5.1.5
   5,10-Methylenetetrahydrofolate + Nicotinamide adenine dinucleotide phosphate <=> 5,10-Methenyltetrahydrofolate + Nicotinamide adenine dinucleotide phosphate - reduced  (cytosol)
   Genes: folD [BSU24310]

73. Methenyltetrahydrofolate cyclohydrolase, EC 1.5.1.15, 3.5.4.9
   H2O + 5,10-Methenyltetrahydrofolate <=> 10-Formyltetrahydrofolate + H+  (cytosol)
   Genes: folD [BSU24310]

74. Formyltetrahydrofolate deformylase, EC 3.5.1.10
   10-Formyltetrahydrofolate + H2O => Formate + H+ + 5,6,7,8-Tetrahydrofolate  (cytosol)
   Genes: purU [BSU13110]

75. 5 10 methylenetetrahydrofolatereductase  NADPH, EC 1.5.1.20
   2 H+ + 5,10-Methylenetetrahydrofolate + Nicotinamide adenine dinucleotide phosphate - reduced => 5-Methyltetrahydrofolate + Nicotinamide adenine dinucleotide phosphate  (cytosol)
   Genes: samT [BSU11010]

76. Nicotinamide ribonucleotide phosphohydrolase, EC 3.1.3.-, 3.1.3.5
   H2O + NMN <=> Phosphate + N Ribosylnicotinamide  (cytosol)

77. Nicotinamide-nucleotide adenylyltransferase, EC 2.7.7.1, 2.7.7.18
   ATP + H+ + NMN <=> Nicotinamide adenine dinucleotide + Diphosphate  (cytosol)
   Genes: nadD [BSU25640]

78. Nicotinamidase, EC 3.5.1.19
   H2O + Nicotinamide => Nicotinate + Ammonium  (cytosol)
   Genes: pncA [BSU31760]

79. 2 oxoglutarate decarboxylase, EC 4.1.1.71
   2-Oxoglutarate + H+ => CO2 + Succinic semialdehyde  (cytosol)
   Genes: menD [BSU30820]

80. Hydrolase Class   RXN R02973, EC 3.5.1.92
   H2O + Pantetheine => Cysam c + (R)-Pantothenate  (cytosol)
   Genes: amhX [BSU03010]

81. Pyridoxal 5  phsophate synthase
   Glyceraldehyde 3-phosphate + L-Glutamine + Alpha-D-Ribose 5-phosphate => Pyridoxal 5'-phosphate + Unknown 2  (cytosol)
   Genes: pdxS [BSU00110] and pdxT [BSU00120]

82. Thiaminase, EC 3.5.99.2
   H2O + Thiamin => 4-Amino-5-hydroxymethyl-2-methylpyrimidine + 4-Methyl-5-(2-hydroxyethyl)-thiazole + H+  (cytosol)
   Genes: tenA [BSU11650]

83. Hydroxyethylthiazole kinase, EC 2.7.1.50
   4-Methyl-5-(2-hydroxyethyl)-thiazole + ATP => 4-Methyl-5-(2-phosphoethyl)-thiazole + ADP + H+  (cytosol)
   Genes: thiM [BSU38300]

Genes: menD, pabC, pabB, pabA, thiC, bioK, menG, bioFC, ribD, panD, nadB, bioB, bioW, hemN, hemZ, ribBA, bioD, dhbA, dhbE, dfrA, folC, menA, folB, folP, coaE, panE, hemH, ribC, purU, hemL, gsaB, folEA, thiM, hepS, hepT, hemC, thiD, pdxK, folK, menF, dhbC, dhbB, panB, folD, samT, nadE, pncB, nadD, pncA, nadC, menB, panC, amhX, coaA, hemB, coaBC, hemY, queD, coaD, pdxS, pdxT, nadA, ribR, ribE, ribH, sirC, sirB, menE, menC, tenA, thiL, thiE, nasF, sumT, hemD, hemE